Steroid biosynthesis in Saccharomyces cerevisiae S288C
Subsystem of The Consensus Genome-Scale Metabolic Model of Yeast (hongzhonglu/digital_cell_course), a genome-scale metabolic model of Saccharomyces cerevisiae S288C. It holds 20 reactions and 16 genes.

- oleoyl-CoA + ergosterol => CoA + ergosteryl oleate in the endoplasmic reticulum membrane. acyl-CoA:sterol acyltransferase (oleoyl-CoA:ergosterol), ER membrane (EC 2.3.1.26), encoded by ARE1 [YCR048W] or ARE2 [YNR019W]. PMID 10672016. MetaNetX MNXR119161. rxnDirection curated (PR #227)
- ergosta-5,7,22,24(28)-tetraen-3beta-ol + H+ + NADPH => ergosterol + NADP(+) in the endoplasmic reticulum. C-s24 sterol reductase (EC 1.3.1.71), encoded by ERG4 [YGL012W]. KEGG R05641; MetaNetX MNXR96407.
- (S)-2,3-epoxysqualene => lanosterol in the cytoplasm. lanosterol synthase (EC 5.4.99.7), encoded by ERG7 [YHR072W]. KEGG R03199; MetaNetX MNXR101117.
- 2 H+ + lanosterol + 3 NADPH + 3 oxygen => 4,4-dimethyl-5alpha-cholesta-8,14,24-trien-3beta-ol + formate + 4 H2O + 3 NADP(+) in the cytoplasm. cytochrome P450 lanosterol 14-alpha-demethylase (NADP) (EC 1.14.13.70, 1.6.2.4), encoded by ERG11 [YHR007C] and NCP1 [YHR042W]. PMID 10622712. KEGG R05640; MetaNetX MNXR109729.
- 4,4-dimethyl-5alpha-cholesta-8,14,24-trien-3beta-ol + H+ + NADPH => 14-demethyllanosterol + NADP(+) in the cytoplasm. C-14 sterol reductase (EC 1.3.1.70), encoded by ERG24 [YNL280C]. KEGG R05639; MetaNetX MNXR109728.
- 14-demethyllanosterol [cytoplasm] + 5 H+ [cytoplasm] + 3 oxygen [cytoplasm] + 6 Ferrocytochrome b5 [endoplasmic reticulum membrane] => 4beta-methylzymosterol-4alpha-carboxylic acid [cytoplasm] + 4 H2O [cytoplasm] + 6 Ferricytochrome b5 [endoplasmic reticulum membrane]. C-4 sterol methyl oxidase (4,4-dimethylzymosterol) (EC 1.14.13.72), encoded by ERG25 [YGR060W]. KEGG R07509; MetaNetX MNXR111130. model.S(601,217) curated (PR #222)
- 4beta-methylzymosterol-4alpha-carboxylic acid + NAD => 3-dehydro-4-methylzymosterol + CO2 + NADH in the cytoplasm. C-3 sterol dehydrogenase (4-methylzymosterol) (EC 1.1.1.170), encoded by ERG26 [YGL001C]. MetaNetX MNXR128630. model.S(601,211) curated (PR #222)
- 3-dehydro-4-methylzymosterol + H+ + NADPH => 4alpha-methylzymosterol + NADP(+) in the cytoplasm. C-3 sterol keto reductase (4-methylzymosterol) (EC 1.1.1.270), encoded by ERG27 [YLR100W]. KEGG R07495; MetaNetX MNXR111123.
- 4alpha-methylzymosterol + H+ + NADPH + oxygen => H2O + NADP(+) + zymosterol intermediate 1a in the cytoplasm. C-4 methyl sterol oxidase (EC 1.14.13.72), encoded by ERG25 [YGR060W]. MetaNetX MNXR128521.
- NADP(+) + zymosterol intermediate 1c => CO2 + NADPH + zymosterol intermediate 2 in the cytoplasm. C-3 sterol dehydrogenase (EC 1.1.1.170), encoded by ERG26 [YGL001C]. PMID 22194828. model.S(601,210) curated (PR #222)
- H+ + NADPH + zymosterol intermediate 2 => NADP(+) + zymosterol in the cytoplasm. C-3 sterol keto reductase (zymosterol) (EC 1.1.1.270), encoded by ERG27 [YLR100W]. MetaNetX MNXR123719.
- S-adenosyl-L-methionine + zymosterol => fecosterol + H+ + S-adenosyl-L-homocysteine in the cytoplasm. S-adenosyl-methionine delta-24-sterol-c-methyltransferase (EC 2.1.1.41), encoded by ERG6 [YML008C]. KEGG R04427; MetaNetX MNXR104270.
- oxygen + S-adenosyl-L-methionine + zymosterol => ergosta-5,7,22,24(28)-tetraen-3beta-ol + H+ + 2 H2O + S-adenosyl-L-homocysteine in the cytoplasm. cholestenol delta-isomerase, lumped reaction, no gene assigned. MetaNetX MNXR96688.
- H+ + NADPH + oxygen + zymosterol intermediate 1a => 2 H2O + NADP(+) + zymosterol intermediate 1b in the cytoplasm. C-4 methyl sterol oxidase (EC 1.14.13.72), encoded by ERG25 [YGR060W]. MetaNetX MNXR128522.
- NADPH + oxygen + zymosterol intermediate 1b => H2O + NADP(+) + zymosterol intermediate 1c in the cytoplasm. C-4 methyl sterol oxidase (EC 1.14.13.72), encoded by ERG25 [YGR060W]. PMID 22194828. model.S(601,216) curated (PR #222)
- H+ + NADPH + oxygen + squalene => (S)-2,3-epoxysqualene + H2O + NADP(+) in the endoplasmic reticulum. squalene epoxidase (NADP) (EC 1.14.14.17), encoded by ERG1 [YGR175C]. PMID 10622712. KEGG R02874; MetaNetX MNXR104447.
- 2 farnesyl diphosphate + H+ + NADPH => 2 diphosphate + NADP(+) + squalene in the cytoplasm. squalene synthase (EC 2.5.1.21), encoded by ERG9 [YHR190W]. KEGG R06223; MetaNetX MNXR104529.
- ergosterol + UDP-D-glucose => ergosterol 3-beta-D-glucoside + H+ + UDP in the cytoplasm. UDP-glucose:ergosterol glucosyltransferase (EC 2.4.1.173), encoded by ATG26 [YLR189C]. PMID 10224056.
- ergosteryl palmitoleate + H2O => ergosterol + H+ + palmitoleate in the lipid particle. ergosteryl ester hydrolase (16:1), lipid particle (EC 3.1.1.13), encoded by TGL1 [YKL140W] or YEH1 [YLL012W]. PMID 16835446, 14640980.
- H2O + ergosteryl oleate => ergosterol + H+ + oleate in the lipid particle. ergosteryl ester hydrolase (18:1), lipid particle (EC 3.1.1.13), encoded by TGL1 [YKL140W] or YEH1 [YLL012W]. PMID 16835446, 14640980. MetaNetX MNXR119162.